A KEGG organism pathway
Organism: Vibrio sp. B1Z05 (Prokaryotes > Bacteria > other Gammaproteobacteria > Vibrio)
Projected from a reference pathway through KEGG orthologs, so not all of it need apply to this organism.
Only part of this genome's gene assignments is listed here.

## Reactions
Phenylpyruvate <=> L-Phenylalanine. L-Phenylalanine + 2-Oxoglutarate <=> Phenylpyruvate + L-Glutamate (R00694, EC 2.6.1.9). Catalysed by histidinol-phosphate aminotransferase: hisC (QV280_05215), hisC (QV280_16770).

The pathway described above: Phenylalanine metabolism - Vibrio sp. B1Z05
KEGG pathway viq00360
Class: Metabolism > Amino acid metabolism
